Valine, leucine and isoleucine degradation in Bifidobacterium breve (metagenomic species pangenome msp_0627)
Subsystem of Gut microbiome atlas model msp_0627, a genome-scale metabolic model of Bifidobacterium breve (metagenomic species pangenome msp_0627). It holds 5 reactions.
The model file names no subsystems; reactions are grouped by the subsystem or pathway that their identifiers have in BiGG, VMH, KEGG or MetaCyc, so a group may be only a fragment of its pathway.

- 2-Oxoglutarate + L-Leucine ⇌ L-Glutamate + 4MOP in the cytosol. L-Leucine:2-oxoglutarate aminotransferase (EC 2.6.1.42, 2.6.1.6, 2.6.1.67), no gene assigned.
- 2-Oxoglutarate + L-Valine ⇌ L-Glutamate + 3-Methyl-2-oxobutanoate in the cytosol. L-Valine:2-oxoglutarate aminotransferase (EC 2.6.1.42, 2.6.1.6), no gene assigned.
- 2-Oxoglutarate + L-Isoleucine ⇌ L-Glutamate + 3MOP in the cytosol. L-Isoleucine:2-oxoglutarate aminotransferase (EC 2.6.1.42), no gene assigned.
- ATP + Propionyl-CoA + H2CO3 → ADP + Phosphate + H+ + D-methylmalonyl-CoA in the cytosol. Propanoyl-CoA:carbon-dioxide ligase (ADP-forming) (EC 6.4.1.3), no gene assigned.
- H2O + NAD + 3-Oxo-2-methylpropanoate → NADH + 2 H+ + Methylmalonate in the cytosol. (S)-Methylmalonate semialdehyde:NAD+ oxidoreductase (EC 1.2.1.3), no gene assigned.